Reactions with no subsystem in Amylolactobacillus amylophilus DSM 20533 = JCM 1125 (part 1 of 2)
Subsystem of Lactobacillus amylophilus DSM 20533 = JCM 1125 (Tjmoutinho/Lactobacillus), a genome-scale metabolic model of Amylolactobacillus amylophilus DSM 20533 = JCM 1125. It holds 216 reactions and 203 genes.

reaction | equation | compartment | EC | gene rule | PMID
N-Acyl-L-aspartate amidohydrolase | H2O + N-Acyl-L-aspartate ⇌ L-Aspartate + Carboxylic acid | cytosol | 3.5.1.15 | 1423721_._3_._peg_._1819 | -
aminopeptidase | H2O + gly-asp-L ⇌ Glycine + L-Aspartate | cytosol | 3.4.13.18 | (1423721_._3_._peg_._1166 or 1423721_._3_._peg_._1167) or 1423721_._3_._peg_._44 | -
Gly-Phe aminopeptidase | H2O + Gly-Phe ⇌ Glycine + L-Phenylalanine | cytosol | 3.4.11.2 | (1423721_._3_._peg_._1166 or 1423721_._3_._peg_._1167) or 1423721_._3_._peg_._44 | -
aminopeptidase | H2O + L-alanylglycine ⇌ Glycine + L-Alanine | cytosol | 3.4.13.18 | (1423721_._3_._peg_._1166 or 1423721_._3_._peg_._1167) or 1423721_._3_._peg_._44 | -
Gly-Try aminopeptidase | H2O + Gly-Tyr ⇌ Glycine + L-Tyrosine | cytosol | 3.4.11.2 | (1423721_._3_._peg_._1166 or 1423721_._3_._peg_._1167) or 1423721_._3_._peg_._44 | -
aminopeptidase | H2O + Gly-Gln ⇌ Glycine + L-Glutamine | cytosol | 3.4.13.18 | (1423721_._3_._peg_._1166 or 1423721_._3_._peg_._1167) or 1423721_._3_._peg_._44 | -
Gly-Cys aminopeptidase | H2O + Gly-Cys ⇌ Glycine + L-Cysteine | cytosol | 3.4.11.2 | (1423721_._3_._peg_._1166 or 1423721_._3_._peg_._1167) or 1423721_._3_._peg_._44 | -
methionyl aminopeptidase | H2O + gly-glu-L ⇌ L-Glutamate + Glycine | cytosol | - | (1423721_._3_._peg_._1166 or 1423721_._3_._peg_._1167) or 1423721_._3_._peg_._44 | -
10-Formyltetrahydrofolate:L-glutamate ligase (ADP-forming) | ATP + L-Glutamate + 10-Formyltetrahydrofolate → ADP + Phosphate + H+ + 10-Formyl-THF-L-glutamate | cytosol | 6.3.2.12, 6.3.2.17 | 1423721_._3_._peg_._530 and 1423721_._3_._peg_._530 | -
methionyl aminopeptidase | H2O + ala-L-glu-L ⇌ L-Glutamate + L-Alanine | cytosol | - | (1423721_._3_._peg_._1166 or 1423721_._3_._peg_._1167) or 1423721_._3_._peg_._44 | -
ATP:L-glutamate 1-phosphotransferase | ATP + L-Glutamate + H+ ⇌ ADP + L-Glutamyl 1-phosphate | cytosol | 2.7.2.13 | 1423721_._3_._peg_._1290 | -
GramPositiveBiomass auto biomass | 41.2914 ATP + 0.00793966 NAD + 0.00793966 NADP + 0.00793966 CoA + 0.00793966 FAD + 0.00793966 Pyridoxal phosphate + 0.00793966 S-Adenosyl-L-methionine + 0.261005 L-Glutamate + 0.00793966 Heme + 0.00793966 Mn2+ + 0.409331 Glycine + 0.00793966 Zn2+ + 0.267561 L-Alanine + 0.0424026 GTP + 0.323695 L-Lysine + 0.148326 L-Aspartate + 0.00793966 GSH + 0.00793966 Sulfate + 0.193398 L-Arginine + 0.0261242 CTP + 0.261005 L-Glutamine + 0.216753 L-Serine + 0.00793966 TPP + 0.00793966 Cu2+ + 0.113498 L-Methionine + 0.0282247 UTP + 0.00793966 Ca2+ + 0.0544956 L-Tryptophan + 0.176189 L-Phenylalanine + 41.257 H+ + 0.11104 L-Tyrosine + 0.056954 L-Cysteine + 0.00793966 Tetrahydrofolate + 0.00793966 Cl- + 0.34746 L-Leucine + 0.0151791 dATP + 0.00793966 Putrescine + 0.0819482 L-Histidine + 0.161028 L-Proline + 0.148326 L-Asparagine + 0.00793966 Co2+ + 0.307716 L-Valine + 0.186842 L-Threonine + 0.00793966 Calomide + 0.00793966 10-Formyltetrahydrofolate + 0.00793966 K+ + 0.00793966 Riboflavin + 0.0116961 dGTP + 0.00793966 Mg + 0.00793966 Spermidine + 0.270429 L-Isoleucine + 0.00793966 5-Methyltetrahydrofolate + 0.0116961 dCTP + 0.0151791 TTP + 0.00793966 Siroheme + 0.00180606 Bactoprenyl diphosphate + 0.00793966 Fe2+ + 0.00793966 fe3 + 0.00180606 tcam + 0.00793966 ACP + 0.00793966 2-Demethylmenaquinone 8 + 0.00793966 Menaquinone 8 + 0.00858713 phosphatidylethanolamine dioctadecanoyl + 0.00858713 Phosphatidylglycerol dioctadecanoyl + 0.00793966 Ubiquinone-8 + 0.00180606 Peptidoglycan polymer (n subunits) + 0.00180606 glycerol teichoic acid (n=45), linked, unsubstituted + 0.00180606 glycerol teichoic acid (n=45), linked, D-ala substituted + 0.00180606 glycerol teichoic acid (n=45), linked, glucose substituted + 0.00858713 Diisoheptadecanoylphosphatidylethanolamine + 0.00858713 Dianteisoheptadecanoylphosphatidylethanolamine + 0.00858713 Diisoheptadecanoylphosphatidylglycerol + 0.00858713 Dianteisoheptadecanoylphosphatidylglycerol + 0.00180606 Stearoyllipoteichoic acid (n=24), linked, unsubstituted + 0.00180606 Isoheptadecanoyllipoteichoic acid (n=24), linked, unsubstituted + 0.00180606 Anteisoheptadecanoyllipoteichoic acid (n=24), linked, unsubstituted + 0.00180606 Stearoyllipoteichoic acid (n=24), linked, glucose substituted + 0.00180606 Isoheptadecanoyllipoteichoic acid (n=24), linked, glucose substituted + 0.00180606 Anteisoheptadecanoyllipoteichoic acid (n=24), linked, glucose substituted + 0.00180606 Stearoyllipoteichoic acid (n=24), linked, N-acetyl-D-glucosamine + 0.00180606 Isoheptadecanoyllipoteichoic acid (n=24), linked, N-acetyl-D-glucosamine + 0.00180606 Anteisoheptadecanoyllipoteichoic acid (n=24), linked, N-acetyl-D-glucosamine + 0.00180606 Stearoyllipoteichoic acid (n=24), linked, D-alanine substituted + 0.00180606 Isoheptadecanoyllipoteichoic acid (n=24), linked, D-alanine substituted + 0.00180606 Anteisoheptadecanoyllipoteichoic acid (n=24), linked, D-alanine substituted + 0.00858713 Stearoylcardiolipin (B. subtilis) + 0.00858713 Isoheptadecanoylcardiolipin (B. subtilis) + 0.00858713 Anteisoheptadecanoylcardiolipin (B. subtilis) + Protein biosynthesis + DNA replication + RNA transcription → 45.354 H2O + 41.257 ADP + 41.2491 Phosphate + 0.184897 PPi + 0.00793966 Dimethylbenzimidazole + 0.00793966 Cobinamide + Biomass + 0.00793966 apo-ACP + 0.00722423 Peptidoglycan polymer (n-1 subunits) | cytosol | - | - | -
Peptidoglycan subunit synthesis | Undecaprenyl-diphospho-N-acetylmuramoyl--N-acetylglucosamine-L-ala-D-glu-meso-2-6-diaminopimeloyl-D-ala-D-ala + Peptidoglycan polymer (n-1 subunits) ⇌ Bactoprenyl diphosphate + Peptidoglycan polymer (n subunits) | cytosol | - | 1423721_._3_._peg_._1567 or 1423721_._3_._peg_._311 or 1423721_._3_._peg_._312 or 1423721_._3_._peg_._313 or 1423721_._3_._peg_._855 or 1423721_._3_._peg_._856 | -
Teichoic acid (D-alanine substituted) export | Prenol-45n teichoic acid-alanine substituted + Peptidoglycan polymer (n-1 subunits) → H+ + Undecaprenylphosphate + glycerol teichoic acid (n=45), linked, D-ala substituted | cytosol | 3.6.3.40 | - | -
Teichoic acid (unsubstituted) export | Prenol-45n teichoic acid + Peptidoglycan polymer (n-1 subunits) → H+ + Undecaprenylphosphate + glycerol teichoic acid (n=45), linked, unsubstituted | cytosol | 3.6.3.40 | - | -
Teichoic acid (glucose substituted) export | Prenol-45n teichoic acid-glucose substituted + Peptidoglycan polymer (n-1 subunits) → H+ + Undecaprenylphosphate + glycerol teichoic acid (n=45), linked, glucose substituted | cytosol | 3.6.3.40 | - | -
methionyl aminopeptidase | H2O + ala-L-Thr-L ⇌ L-Alanine + L-Threonine | cytosol | - | (1423721_._3_._peg_._1166 or 1423721_._3_._peg_._1167) or 1423721_._3_._peg_._44 | -
aminopeptidase | H2O + Ala-Gln ⇌ L-Alanine + L-Glutamine | cytosol | 3.4.13.18 | (1423721_._3_._peg_._1166 or 1423721_._3_._peg_._1167) or 1423721_._3_._peg_._44 | -
aminopeptidase | H2O + ala-L-asp-L ⇌ L-Alanine + L-Aspartate | cytosol | 3.4.13.18 | (1423721_._3_._peg_._1166 or 1423721_._3_._peg_._1167) or 1423721_._3_._peg_._44 | -
aminopeptidase | H2O + Ala-His ⇌ L-Alanine + L-Histidine | cytosol | 3.4.13.18 | (1423721_._3_._peg_._1166 or 1423721_._3_._peg_._1167) or 1423721_._3_._peg_._44 | -
methionyl aminopeptidase | H2O + H+ + met-L-ala-L ⇌ L-Alanine + L-Methionine | cytosol | - | (1423721_._3_._peg_._1166 or 1423721_._3_._peg_._1167) or 1423721_._3_._peg_._44 | -
aminopeptidase | H2O + Gly-Met ⇌ Glycine + L-Methionine | cytosol | 3.4.13.18 | (1423721_._3_._peg_._1166 or 1423721_._3_._peg_._1167) or 1423721_._3_._peg_._44 | -
Gly-Leu aminopeptidase | H2O + Gly-Leu ⇌ Glycine + L-Leucine | cytosol | 3.4.11.2 | (1423721_._3_._peg_._1166 or 1423721_._3_._peg_._1167) or 1423721_._3_._peg_._44 | -
methionyl aminopeptidase | H2O + gly-asn-L ⇌ Glycine + L-Asparagine | cytosol | - | (1423721_._3_._peg_._1166 or 1423721_._3_._peg_._1167) or 1423721_._3_._peg_._44 | -
thiazole phosphate synthesis | ATP + L-Tyrosine + L-Cysteine + 1-deoxy-D-xylulose5-phosphate → H2O + CO2 + PPi + AMP + L-Alanine + 2 H+ + 4-Methyl-5--2-phosphoethyl-thiazole + 4-Hydroxy-benzylalcohol | cytosol | - | 1423721_._3_._peg_._485 | -
O-Acylcarnitine acylhydrolase | H2O + O-Acylcarnitine ⇌ Carboxylic acid + H+ + Carnitine | cytosol | 3.1.1.28 | 1423721_._3_._peg_._1221 | -
isohexadecanoyl-lipoteichoic acid synthesis (n=24), linked, unsubstituted | 24 CDPglycerol + Diglucosyl-1,2 diisohexadecanoylglycerol ⇌ 24 CMP + 24 H+ + Isohexadecanoyllipoteichoic acid (n=24), linked, unsubstituted | cytosol | 2.7.8.12 | 1423721_._3_._peg_._2032 | -
isohexadecanoyl-lipoteichoic acid synthesis (n=24), linked, glucose substituted | 24 UDP-glucose + Isohexadecanoyllipoteichoic acid (n=24), linked, unsubstituted ⇌ 24 UDP + Isohexadecanoyllipoteichoic acid (n=24), linked, glucose substituted | cytosol | 2.4.1.52 | 1423721_._3_._peg_._2037 or 1423721_._3_._peg_._2038 | -
DNA replication | → DNA replication | cytosol | - | (1423721_._3_._peg_._1502 or 1423721_._3_._peg_._1503) and (1423721_._3_._peg_._1504 or 1423721_._3_._peg_._1505) and (1423721_._3_._peg_._1509 or 1423721_._3_._peg_._1510) and (1423721_._3_._peg_._352 or 1423721_._3_._peg_._353 or 1423721_._3_._peg_._354 or 1423721_._3_._peg_._355 or 1423721_._3_._peg_._356) and (1423721_._3_._peg_._357 or 1423721_._3_._peg_._358 or 1423721_._3_._peg_._359 or 1423721_._3_._peg_._360) and (1423721_._3_._peg_._369 or 1423721_._3_._peg_._370 or 1423721_._3_._peg_._371) and (1423721_._3_._peg_._412 or 1423721_._3_._peg_._413) and (1423721_._3_._peg_._62 or 1423721_._3_._peg_._63) and (1423721_._3_._peg_._89 or 1423721_._3_._peg_._90 or 1423721_._3_._peg_._91 or 1423721_._3_._peg_._92) and 1423721_._3_._peg_._1511 and 1423721_._3_._peg_._1513 and 1423721_._3_._peg_._1595 and 1423721_._3_._peg_._2067 and 1423721_._3_._peg_._395 and 1423721_._3_._peg_._404 and 1423721_._3_._peg_._405 and 1423721_._3_._peg_._448 and 1423721_._3_._peg_._783 | -
ATP:D-ribose-5-phosphate 1-phosphotransferase | ATP + H+ + ribose-5-phosphate ⇌ ADP + Ribose 1,5-bisphosphate | cytosol | 2.7.1.18 | 1423721_._3_._peg_._574 | -
isohexadecanoyl-phosphatidate cytidylyltransferase | CTP + 1,2-diisohexadecanoyl-sn-glycerol 3-phosphate ⇌ PPi + H+ + CDP-1,2-diisohexadecanoylglycerol | cytosol | 2.7.7.41 | 1423721_._3_._peg_._161 | -
isohexadecanoyl-CDPdiacylglycerol:sn-glycerol-3-phosphate 3-phosphatidyltransferase | Glycerol-3-phosphate + CDP-1,2-diisohexadecanoylglycerol ⇌ CMP + Diisohexadecanoylphosphatidylglycerophosphate | cytosol | 2.7.8.5 | 1423721_._3_._peg_._1237 | -
rxn03463 | CMP-N-acetylneuraminate + GT1a ⇌ CMP + H+ + GQ1 | cytosol | 2.4.99.8 | 1423721_._3_._peg_._51 | -
ATP:nucleoside-phosphate phosphotransferase | ATP + Nucleoside phosphate ⇌ ADP + NDP | cytosol | 2.7.4.4 | 1423721_._3_._peg_._60 | -
CDP-diacylglycerol synthetase (n-C14:1) | CTP + 1,2-ditetradec-7-enoyl-sn-glycerol 3-phosphate ⇌ PPi + H+ + CDP-1,2-ditetradec-7-enoylglycerol | cytosol | 2.7.7.41 | 1423721_._3_._peg_._161 | -
Phosphatidylglycerol synthase (n-C14:1) | Glycerol-3-phosphate + CDP-1,2-ditetradec-7-enoylglycerol ⇌ CMP + Phosphatidylglycerophosphate ditetradec-7-enoyl | cytosol | 2.7.8.5 | 1423721_._3_._peg_._1237 | -
Glycerophosphodiester phosphodiesterase (Glycerophosphoglycerol) | H2O + Glycerophosphoglycerol ⇌ H+ + Glycerol-3-phosphate + Glycerol | cytosol | 3.1.4.46 | 1423721_._3_._peg_._858 | -
isopentadecanoyl-CDPdiacylglycerol:sn-glycerol-3-phosphate 3-phosphatidyltransferase | Glycerol-3-phosphate + CDP-1,2-diisopentadecanoylglycerol ⇌ CMP + Diisopentadecanoylphosphatidylglycerophosphate | cytosol | 2.7.8.5 | 1423721_._3_._peg_._1237 | -
anteisopentadecanoyl-CDPdiacylglycerol:sn-glycerol-3-phosphate 3-phosphatidyltransferase | Glycerol-3-phosphate + CDP-1,2-dianteisopentadecanoylglycerol ⇌ CMP + Dianteisopentadecanoylphosphatidylglycerophosphate | cytosol | 2.7.8.5 | 1423721_._3_._peg_._1237 | -
Phosphatidylglycerol synthase (n-C16:0) | Glycerol-3-phosphate + CDP-1,2-dihexadecanoylglycerol ⇌ CMP + Phosphatidylglycerophosphate dihexadecanoyl | cytosol | 2.7.8.5 | 1423721_._3_._peg_._1237 | -
Phosphatidylglycerol synthase (n-C18:1) | Glycerol-3-phosphate + CDP-1,2-dioctadec-11-enoylglycerol ⇌ CMP + Phosphatidylglycerophosphate dioctadec-11-enoyl | cytosol | 2.7.8.5 | 1423721_._3_._peg_._1237 | -
Phosphatidylglycerol synthase (n-C18:0) | Glycerol-3-phosphate + CDP-1,2-dioctadecanoylglycerol ⇌ CMP + Phosphatidylglycerophosphate dioctadecanoyl | cytosol | 2.7.8.5 | 1423721_._3_._peg_._1237 | -
anteisoheptadecanoyl-CDPdiacylglycerol:sn-glycerol-3-phosphate 3-phosphatidyltransferase | Glycerol-3-phosphate + CDP-1,2-dianteisoheptadecanoylglycerol ⇌ CMP + Dianteisoheptadecanoylphosphatidylglycerophosphate | cytosol | 2.7.8.5 | 1423721_._3_._peg_._1237 | -
anteisoheptadecanoyl-Phosphatidylglycerophosphate phosphohydrolase | H2O + Dianteisoheptadecanoylphosphatidylglycerophosphate → Phosphate + H+ + Dianteisoheptadecanoylphosphatidylglycerol | cytosol | 3.1.3.27 | - | -
anteisoheptadecanoyl-cardiolipin synthase | 2 Dianteisoheptadecanoylphosphatidylglycerol → Glycerol + Anteisoheptadecanoylcardiolipin (B. subtilis) | cytosol | - | - | -
Phosphatidylglycerol synthase (n-C14:0) | Glycerol-3-phosphate + CDP-1,2-ditetradecanoylglycerol ⇌ CMP + Phosphatidylglycerophosphate ditetradecanoyl | cytosol | 2.7.8.5 | 1423721_._3_._peg_._1237 | -
isoheptadecanoyl-CDPdiacylglycerol:sn-glycerol-3-phosphate 3-phosphatidyltransferase | Glycerol-3-phosphate + CDP-1,2-diisoheptadecanoylglycerol ⇌ CMP + Diisoheptadecanoylphosphatidylglycerophosphate | cytosol | 2.7.8.5 | 1423721_._3_._peg_._1237 | -
isoheptadecanoyl-Phosphatidylglycerophosphate phosphohydrolase | H2O + Diisoheptadecanoylphosphatidylglycerophosphate → Phosphate + H+ + Diisoheptadecanoylphosphatidylglycerol | cytosol | 3.1.3.27 | - | -
isoheptadecanoyl-cardiolipin synthase | 2 Diisoheptadecanoylphosphatidylglycerol → Glycerol + Isoheptadecanoylcardiolipin (B. subtilis) | cytosol | - | - | -
isotetradecanoyl-CDPdiacylglycerol:sn-glycerol-3-phosphate 3-phosphatidyltransferase | Glycerol-3-phosphate + CDP-1,2-diisotetradecanoylglycerol ⇌ CMP + Diisotetradecanoylphosphatidylglycerophosphate | cytosol | 2.7.8.5 | 1423721_._3_._peg_._1237 | -
Phosphatidylglycerol synthase (n-C12:0) | Glycerol-3-phosphate + CDP-1,2-didodecanoylglycerol ⇌ CMP + Phosphatidylglycerophosphate didodecanoyl | cytosol | 2.7.8.5 | 1423721_._3_._peg_._1237 | -
Phosphatidylglycerol synthase (n-C16:1) | Glycerol-3-phosphate + CDP-1,2-dihexadec-9-enoylglycerol ⇌ CMP + Phosphatidylglycerophosphate dihexadec-9-enoyl | cytosol | 2.7.8.5 | 1423721_._3_._peg_._1237 | -
anteisoheptadecanoyl-glycerol-3-phosphate O-acyltransferase | Glycerol-3-phosphate + fa12coa → CoA + 1-anteisoheptadecanoyl-sn-glycerol 3-phosphate | cytosol | 2.3.1.15 | - | -
anteisoheptadecanoyl-1-acylglycerol-3-phosphate O-acyltransferase | fa12coa + 1-anteisoheptadecanoyl-sn-glycerol 3-phosphate → CoA + H+ + 1,2-dianteisoheptadecanoyl-sn-glycerol 3-phosphate | cytosol | 2.3.1.51 | - | -
anteisoheptadecanoyl-phosphatidate cytidylyltransferase | CTP + 1,2-dianteisoheptadecanoyl-sn-glycerol 3-phosphate ⇌ PPi + H+ + CDP-1,2-dianteisoheptadecanoylglycerol | cytosol | 2.7.7.41 | 1423721_._3_._peg_._161 | -
anteisoheptadecanoyl-CDPdiacylglycerol-serine O-phosphatidyltransferase | L-Serine + CDP-1,2-dianteisoheptadecanoylglycerol → CMP + 2 H+ + Dianteisoheptadecanoylphosphatidylserine | cytosol | 2.7.8.8 | - | -
anteisoheptadecanoyl-phosphatidylserine decarboxylase | 2 H+ + Dianteisoheptadecanoylphosphatidylserine → CO2 + Dianteisoheptadecanoylphosphatidylethanolamine | cytosol | 4.1.1.65 | - | -
anteisoheptadecanoyl-Diacylglycerol kinase | ADP + 1,2-dianteisoheptadecanoyl-sn-glycerol 3-phosphate → ATP + 1,2-Dianteisoheptadecanoyl-sn-glycerol | cytosol | 2.7.1.107 | - | -
anteisoheptadecanoyl-UDP-glucosyltransferase (monoglucosyl) | UDP-glucose + 1,2-Dianteisoheptadecanoyl-sn-glycerol → UDP + Monoglucosyl-1,2 dianteisoheptadecanoylglycerol | cytosol | - | - | -
anteisoheptadecanoyl-UDP-glucosyltransferase (diglucosyl) | UDP-glucose + Monoglucosyl-1,2 dianteisoheptadecanoylglycerol → UDP + Diglucosyl-1,2 dianteisoheptadecanoylglycerol | cytosol | - | - | -
anteisoheptadecanoyl-lipoteichoic acid synthesis (n=24), linked, unsubstituted | 24 CDPglycerol + Diglucosyl-1,2 dianteisoheptadecanoylglycerol ⇌ 24 CMP + 24 H+ + Anteisoheptadecanoyllipoteichoic acid (n=24), linked, unsubstituted | cytosol | 2.7.8.12 | 1423721_._3_._peg_._2032 | -
anteisoheptadecanoyl-lipoteichoic acid synthesis (n=24), linked, glucose substituted | 24 UDP-glucose + Anteisoheptadecanoyllipoteichoic acid (n=24), linked, unsubstituted ⇌ 24 UDP + Anteisoheptadecanoyllipoteichoic acid (n=24), linked, glucose substituted | cytosol | 2.4.1.52 | 1423721_._3_._peg_._2037 or 1423721_._3_._peg_._2038 | -
anteisoheptadecanoyl-lipoteichoic acid synthesis (n=24), linked, N-acetylglucosamine substituted | 24 UDP-N-acetylglucosamine + Anteisoheptadecanoyllipoteichoic acid (n=24), linked, unsubstituted → 24 UDP + Anteisoheptadecanoyllipoteichoic acid (n=24), linked, N-acetyl-D-glucosamine | cytosol | 2.7.8.- | - | -
anteisoheptadecanoyl-lipoteichoic acid synthesis (n=24), unlinked, D-alanine substituted | 24 ATP + 24 D-Alanine + Anteisoheptadecanoyllipoteichoic acid (n=24), linked, unsubstituted → 24 PPi + 24 AMP + 48 H+ + Anteisoheptadecanoyllipoteichoic acid (n=24), linked, D-alanine substituted | cytosol | - | - | -
Lysophospholipase L2 (2-acylglycerophosphotidate, n-C18:0) | 2 H+ + Glycerol-3-phosphate + ocdca → H2O + 2-octadecanoyl-sn-glycerol 3-phosphate | cytosol | 3.1.1.5 | - | -
Phospholipase A1 (phosphatidate, n-C18:0) (periplasm) | H+ + ocdca + 2-octadecanoyl-sn-glycerol 3-phosphate → H2O + 1,2-dioctadecanoyl-sn-glycerol 3-phosphate | cytosol | 3.1.1.32 | - | -
CDP-diacylglycerol synthetase (n-C18:0) | CTP + 1,2-dioctadecanoyl-sn-glycerol 3-phosphate ⇌ PPi + H+ + CDP-1,2-dioctadecanoylglycerol | cytosol | 2.7.7.41 | 1423721_._3_._peg_._161 | -
diacylglycerol kinase (n-C18:0) | ADP + 1,2-dioctadecanoyl-sn-glycerol 3-phosphate → ATP + 1,2-Diacyl-sn-glycerol dioctadecanoyl | cytosol | 2.7.1.107 | - | -
stearoyl-UDP-glucosyltransferase (monoglucosyl) | UDP-glucose + 1,2-Diacyl-sn-glycerol dioctadecanoyl → UDP + Monoglucosyl-1,2 distearoylglycerol | cytosol | - | - | -
stearoyl-UDP-glucosyltransferase (diglucosyl) | UDP-glucose + Monoglucosyl-1,2 distearoylglycerol → UDP + Diglucosyl-1,2 distearoylglycerol | cytosol | - | - | -
stearoyl-lipoteichoic acid synthesis (n=24), linked, unsubstituted | 24 CDPglycerol + Diglucosyl-1,2 distearoylglycerol ⇌ 24 CMP + 24 H+ + Stearoyllipoteichoic acid (n=24), linked, unsubstituted | cytosol | 2.7.8.12 | 1423721_._3_._peg_._2032 | -
stearoyl-lipoteichoic acid synthesis (n=24), linked, glucose substituted | 24 UDP-glucose + Stearoyllipoteichoic acid (n=24), linked, unsubstituted ⇌ 24 UDP + Stearoyllipoteichoic acid (n=24), linked, glucose substituted | cytosol | 2.4.1.52 | 1423721_._3_._peg_._2037 or 1423721_._3_._peg_._2038 | -
stearoyl-lipoteichoic acid synthesis (n=24), unlinked, D-alanine substituted | 24 ATP + 24 D-Alanine + Stearoyllipoteichoic acid (n=24), linked, unsubstituted → 24 PPi + 24 AMP + 48 H+ + Stearoyllipoteichoic acid (n=24), linked, D-alanine substituted | cytosol | - | - | -
stearoyl-lipoteichoic acid synthesis (n=24), linked, N-acetylglucosamine substituted | 24 UDP-N-acetylglucosamine + Stearoyllipoteichoic acid (n=24), linked, unsubstituted → 24 UDP + Stearoyllipoteichoic acid (n=24), linked, N-acetyl-D-glucosamine | cytosol | 2.7.8.- | - | -
isoheptadecanoyl-glycerol-3-phosphate O-acyltransferase | Glycerol-3-phosphate + fa11coa → CoA + 1-isoheptadecanoyl-sn-glycerol 3-phosphate | cytosol | 2.3.1.15 | - | -
isoheptadecanoyl-1-acylglycerol-3-phosphate O-acyltransferase | fa11coa + 1-isoheptadecanoyl-sn-glycerol 3-phosphate → CoA + H+ + 1,2-diisoheptadecanoyl-sn-glycerol 3-phosphate | cytosol | 2.3.1.51 | - | -
isoheptadecanoyl-phosphatidate cytidylyltransferase | CTP + 1,2-diisoheptadecanoyl-sn-glycerol 3-phosphate ⇌ PPi + H+ + CDP-1,2-diisoheptadecanoylglycerol | cytosol | 2.7.7.41 | 1423721_._3_._peg_._161 | -
isoheptadecanoyl-CDPdiacylglycerol-serine O-phosphatidyltransferase | L-Serine + CDP-1,2-diisoheptadecanoylglycerol → CMP + 2 H+ + Diisoheptadecanoylphosphatidylserine | cytosol | 2.7.8.8 | - | -
isoheptadecanoyl-phosphatidylserine decarboxylase | 2 H+ + Diisoheptadecanoylphosphatidylserine → CO2 + Diisoheptadecanoylphosphatidylethanolamine | cytosol | 4.1.1.65 | - | -
isoheptadecanoyl-Diacylglycerol kinase | ADP + 1,2-diisoheptadecanoyl-sn-glycerol 3-phosphate → ATP + 1,2-Diisoheptadecanoyl-sn-glycerol | cytosol | 2.7.1.107 | - | -
isoheptadecanoyl-UDP-glucosyltransferase (monoglucosyl) | UDP-glucose + 1,2-Diisoheptadecanoyl-sn-glycerol → UDP + Monoglucosyl-1,2 diisoheptadecanoylglycerol | cytosol | - | - | -
isoheptadecanoyl-UDP-glucosyltransferase (diglucosyl) | UDP-glucose + Monoglucosyl-1,2 diisoheptadecanoylglycerol → UDP + Diglucosyl-1,2 diisoheptadecanoylglycerol | cytosol | - | - | -
isoheptadecanoyl-lipoteichoic acid synthesis (n=24), linked, unsubstituted | 24 CDPglycerol + Diglucosyl-1,2 diisoheptadecanoylglycerol ⇌ 24 CMP + 24 H+ + Isoheptadecanoyllipoteichoic acid (n=24), linked, unsubstituted | cytosol | 2.7.8.12 | 1423721_._3_._peg_._2032 | -
isoheptadecanoyl-lipoteichoic acid synthesis (n=24), linked, glucose substituted | 24 UDP-glucose + Isoheptadecanoyllipoteichoic acid (n=24), linked, unsubstituted ⇌ 24 UDP + Isoheptadecanoyllipoteichoic acid (n=24), linked, glucose substituted | cytosol | 2.4.1.52 | 1423721_._3_._peg_._2037 or 1423721_._3_._peg_._2038 | -
isoheptadecanoyl-lipoteichoic acid synthesis (n=24), unlinked, D-alanine substituted | 24 ATP + 24 D-Alanine + Isoheptadecanoyllipoteichoic acid (n=24), linked, unsubstituted → 24 PPi + 24 AMP + 48 H+ + Isoheptadecanoyllipoteichoic acid (n=24), linked, D-alanine substituted | cytosol | - | - | -
isoheptadecanoyl-lipoteichoic acid synthesis (n=24), linked, N-acetylglucosamine substituted | 24 UDP-N-acetylglucosamine + Isoheptadecanoyllipoteichoic acid (n=24), linked, unsubstituted → 24 UDP + Isoheptadecanoyllipoteichoic acid (n=24), linked, N-acetyl-D-glucosamine | cytosol | 2.7.8.- | - | -
rxn03185 | CMP-N-acetylneuraminate + GD1a ⇌ CMP + H+ + GT1b | cytosol | 2.4.99.8 | 1423721_._3_._peg_._51 | -
rxn02687 | NAD + (R)-Mandelate ⇌ NADH + H+ + Benzoylformate | cytosol | 1.1.1.379, 1.2.1.- | 1423721_._3_._peg_._1678 | -
ATP:sedoheptulose 1-phosphotransferase | ATP + Volemulose ⇌ ADP + Sedoheptulose 1-phosphate | cytosol | 2.7.1.3 | 1423721_._3_._peg_._899 | -
NAD kinase (dTTP) | NAD + TTP ⇌ NADP + H+ + dTDP | cytosol | 2.7.1.23 | 1423721_._3_._peg_._1216 | -
methionyl aminopeptidase | H2O + gly-pro-L → Glycine + L-Proline | cytosol | - | (1423721_._3_._peg_._1166 or 1423721_._3_._peg_._1167) or 1423721_._3_._peg_._44 | -
isotetradecanoyl-phosphatidate cytidylyltransferase | CTP + 1,2-diisotetradecanoyl-sn-glycerol 3-phosphate ⇌ PPi + H+ + CDP-1,2-diisotetradecanoylglycerol | cytosol | 2.7.7.41 | 1423721_._3_._peg_._161 | -
lactate oxidation | L-Lactate + Ubiquinone-8 → Pyruvate + Ubiquinol-8 | cytosol | 1.1.2.3 | 1423721_._3_._peg_._2011 | -
Biuret amidohydrolase | H2O + H+ + Biuret ⇌ CO2 + NH3 + Urea | cytosol | 3.5.1.84 | 1423721_._3_._peg_._472 | -
Undecaprenyl-diphospho-N-acetylmuramoyl-(N-acetylglucosamine)- | ATP + NH3 + Undecaprenyl-diphospho-N-acetylmuramoyl-(N-acetylglucosamine)-L-alanyl-D-glutamyl-L-lysyl-D-alanyl-D-alanine → ADP + Phosphate + H+ + Undecaprenyl-diphospho-N-acetylmuramoyl-(N-acetylglucosamine)-L-alanyl-D-glutaminyl-L-lysyl-D-alanyl-D-alanine | cytosol | 6.3.1.2 | 1423721_._3_._peg_._34 | -
guanylate kinase (GMP:dATP) | H+ + dATP + GMP ⇌ GDP + dADP | cytosol | - | 1423721_._3_._peg_._60 | -
rxn03282 | NAD + 5beta-Cholestane-3alpha,7alpha,26-triol ⇌ NADH + H+ + 3alpha,7alpha-Dihydroxy-5beta-cholestan-26-al | cytosol | 1.1.1.1 | 1423721_._3_._peg_._209 or 1423721_._3_._peg_._210 | -
RNA transcription | → RNA transcription | cytosol | - | (1423721_._3_._peg_._1707 or 1423721_._3_._peg_._1708) and (1423721_._3_._peg_._266 or 1423721_._3_._peg_._267 or 1423721_._3_._peg_._268) and (1423721_._3_._peg_._607 or 1423721_._3_._peg_._608) and (1423721_._3_._peg_._609 or 1423721_._3_._peg_._610) and 1423721_._3_._peg_._1709 and 1423721_._3_._peg_._174 and 1423721_._3_._peg_._648 and 1423721_._3_._peg_._88 | -
CDP-diacylglycerol synthetase (n-C12:0) | CTP + 1,2-didodecanoyl-sn-glycerol 3-phosphate ⇌ PPi + H+ + CDP-1,2-didodecanoylglycerol | cytosol | 2.7.7.41 | 1423721_._3_._peg_._161 | -
alpha-D-Hexose 1-phosphate 1,6-phosphomutase | alpha-D-Hexose 1-phosphate ⇌ alpha-D-Hexose 6-phosphate | cytosol | 5.4.2.2 | 1423721_._3_._peg_._1422 | -